One subsystem of Path2Models BMID000000141510, a genome-scale metabolic model of Yersinia pestis (strain Pestoides F): 25 reactions and 34 genes.
The model assigns no subsystems; reactions are grouped by the KEGG pathway of their KEGG reaction, so a group may be only a fragment of its pathway. Arrows are two-way because the pipeline did not curate directions.

1. oxalosuccinate carboxy-lyase (2-oxoglutarate-forming), EC 1.1.1.41, 1.1.1.42, 4.1.1.-
   H(+) + oxalatosuccinate(3-) <=> CO(2) + 2-oxoglutarate  (intracellular)
   Genes: YPDSF_1807

2. R00621, EC 1.2.4.2
   2 H(+) + 2-oxoglutarate + Thiamine diphosphate <=> CO(2) + 3-Carboxy-1-hydroxypropyl-ThPP  (intracellular)
   Genes: YPDSF_2584 or YPDSF_2583 or YPDSF_2938 or YPDSF_3529

3. R03316, EC 1.2.4.2
   [Dihydrolipoyllysine-residue succinyltransferase] S-succinyldihydrolipoyllysine + Thiamine diphosphate <=> 3-Carboxy-1-hydroxypropyl-ThPP + Enzyme N6-(lipoyl)lysine  (intracellular)
   Genes: YPDSF_2584 or YPDSF_2583 or YPDSF_2938 or YPDSF_3529

4. R03270, EC 1.2.4.1
   H(+) + [Dihydrolipoyllysine-residue acetyltransferase] S-acetyldihydrolipoyllysine + Thiamine diphosphate <=> 2-Hydroxyethyl-ThPP + Enzyme N6-(lipoyl)lysine  (intracellular)
   Genes: YPDSF_2935 or YPDSF_2936 or YPDSF_2938 or YPDSF_3529

5. pyruvate:thiamin diphosphate acetaldehydetransferase (decarboxylating), EC 1.2.4.1, 2.2.1.6, 4.1.1.1
   H(+) + H(+) + pyruvate + Thiamine diphosphate <=> CO(2) + 2-Hydroxyethyl-ThPP  (intracellular)
   Genes: YPDSF_2935 or YPDSF_0848 or YPDSF_0849 or YPDSF_3101 or YPDSF_3102 or YPDSF_3512 or YPDSF_3513 or YPDSF_2936 or YPDSF_2938 or YPDSF_3529

6. ATP:oxaloacetate carboxy-lyase (transphosphorylating;phosphoenolpyruvate-forming), EC 4.1.1.49
   CO(2) + ADP + phosphoenolpyruvate <=> ATP + oxaloacetate  (intracellular)
   Genes: YPDSF_0065 or YPDSF_3539

7. acetyl-CoA:oxaloacetate C-acetyltransferase (thioester-hydrolysing), EC 2.3.3.1, 2.3.3.3, 4.1.3.7
   H2O + acetyl-CoA(4-) + oxaloacetate <=> H(+) + CoA + citrate  (intracellular)
   Genes: YPDSF_2589 or YPDSF_1196

8. citrate hydro-lyase (cis-aconitate-forming), EC 4.2.1.3, 4.2.1.4
   H2O + cis-aconitate(3-) <=> citrate  (intracellular)
   Genes: YPDSF_0913 or YPDSF_2940

9. acetyl-CoA:oxaloacetate C-acetyltransferase [(pro-S)-carboxymethyl-forming, ADP-phosphorylating], EC 2.3.3.8, 4.1.3.6
   CoA + citrate + ATP <=> acetyl-CoA(4-) + oxaloacetate + ADP + phosphate  (intracellular)
   Genes: YPDSF_2589 or YPDSF_1196

10. acetyl-CoA:enzyme N6-(dihydrolipoyl)lysine S-acetyltransferase, EC 2.3.1.12
   dihydrolipoylprotein + acetyl-CoA(4-) <=> CoA + [Dihydrolipoyllysine-residue acetyltransferase] S-acetyldihydrolipoyllysine  (intracellular)
   Genes: YPDSF_2936 or YPDSF_2935 or YPDSF_2938 or YPDSF_3529

11. pyruvate:ferredoxin 2-oxidoreductase (CoA-acetylating), EC 1.2.7.-, 1.2.7.1
   H(+) + CO(2) + reduced ferredoxin + acetyl-CoA(4-) <=> CoA + oxidized ferredoxin + pyruvate  (intracellular)
   Genes: YPDSF_2312 or YPDSF_2935 or YPDSF_2936 or YPDSF_2938 or YPDSF_3529 or YPDSF_0812

12. 2-oxoglutarate:ferredoxin oxidoreductase (decarboxylating), EC 1.2.7.3
   2 H(+) + CO(2) + 2 reduced ferredoxin + succinyl-CoA(5-) <=> CoA + 2 oxidized ferredoxin + 2-oxoglutarate  (intracellular)
   Genes: YPDSF_2583 or YPDSF_2584 or YPDSF_2938 or YPDSF_3529

13. Isocitrate:NAD+ oxidoreductase (decarboxylating), EC 1.1.1.286, 1.1.1.41
   NAD(+) + isocitrate(3-) <=> NADH(2-) + CO(2) + 2-oxoglutarate  (intracellular)
   Genes: YPDSF_1807

14. GTP:oxaloacetate carboxy-lyase (adding GTP;phosphoenolpyruvate-forming), EC 4.1.1.32
   H(+) + oxaloacetate + GTP <=> CO(2) + GDP(2-) + phosphoenolpyruvate  (intracellular)
   Genes: YPDSF_0065 or YPDSF_3539

15. ITP:oxaloacetate carboxy-lyase (adding ITP; phosphoenolpyruvate-forming), EC 4.1.1.32, 4.1.1.49
   H(+) + CO(2) + phosphoenolpyruvate + IDP <=> ITP(3-) + oxaloacetate  (intracellular)
   Genes: YPDSF_0065 or YPDSF_3539

16. Succinate:CoA ligase (IDP-forming), EC 6.2.1.4
   H(+) + phosphate + IDP + succinyl-CoA(5-) <=> CoA + succinate(2-) + ITP(3-)  (intracellular)
   Genes: YPDSF_2581 or YPDSF_2582

17. Succinate:CoA ligase (ADP-forming), EC 6.2.1.4, 6.2.1.5
   ADP + phosphate + succinyl-CoA(5-) <=> CoA + succinate(2-) + ATP  (intracellular)
   Genes: YPDSF_2581 or YPDSF_2582

18. Succinate:CoA ligase (GDP-forming), EC 6.2.1.4
   H(+) + CoA + succinate(2-) + GTP <=> GDP(2-) + phosphate + succinyl-CoA(5-)  (intracellular)
   Genes: YPDSF_2581 or YPDSF_2582

19. succinyl-CoA:enzyme N6-(dihydrolipoyl)lysine S-succinyltransferase, EC 2.3.1.61
   dihydrolipoylprotein + succinyl-CoA(5-) <=> CoA + [Dihydrolipoyllysine-residue succinyltransferase] S-succinyldihydrolipoyllysine  (intracellular)
   Genes: YPDSF_2583 or YPDSF_2584 or YPDSF_2938 or YPDSF_3529

20. Succinate:ubiquinone oxidoreductase, EC 1.3.5.1
   succinate(2-) + Ubiquinone <=> Ubiquinol + fumarate(2-)  (intracellular)
   Genes: YPDSF_2585 or YPDSF_2586 or YPDSF_2587 or YPDSF_2588 or YPDSF_3614 or YPDSF_3615 or YPDSF_3616 or YPDSF_3617

21. (S)-malate hydro-lyase (fumarate-forming), EC 4.2.1.2
   H2O + fumarate(2-) <=> (S)-malate  (intracellular)
   Genes: YPDSF_0869 or YPDSF_3026

22. (S)-malate:NAD+ oxidoreductase, EC 1.1.1.299, 1.1.1.37, 1.1.1.38
   H(+) + NADH(2-) + oxaloacetate <=> NAD(+) + (S)-malate  (intracellular)
   Genes: YPDSF_3565

23. enzyme N6-(dihydrolipoyl)lysine:NAD+ oxidoreductase, EC 1.8.1.4
   H(+) + NADH(2-) + Enzyme N6-(lipoyl)lysine <=> dihydrolipoylprotein + NAD(+)  (intracellular)
   Genes: YPDSF_2938 or YPDSF_3529 or YPDSF_2583 or YPDSF_2584 or YPDSF_2935 or YPDSF_2936

24. Isocitrate:NADP+ oxidoreductase, EC 1.1.1.42
   H(+) + oxalatosuccinate(3-) + NADPH <=> NADP(+) + isocitrate(3-)  (intracellular)
   Genes: YPDSF_1807

25. isocitrate hydro-lyase (cis-aconitate-forming), EC 4.2.1.3
   H2O + cis-aconitate(3-) <=> isocitrate(3-)  (intracellular)
   Genes: YPDSF_0913 or YPDSF_2940

Genes: YPDSF_2935, YPDSF_0848, YPDSF_0849, YPDSF_3101, YPDSF_3102, YPDSF_3512, YPDSF_3513, YPDSF_2936, YPDSF_2938, YPDSF_3529, YPDSF_2583, YPDSF_2584, YPDSF_0065, YPDSF_3539, YPDSF_2581, YPDSF_2582, YPDSF_1807, YPDSF_0869, YPDSF_3026, YPDSF_0913, YPDSF_2940, YPDSF_2589, YPDSF_1196, YPDSF_3565, YPDSF_2312, YPDSF_0812, YPDSF_2585, YPDSF_2586, YPDSF_2587, YPDSF_2588, YPDSF_3614, YPDSF_3615, YPDSF_3616, YPDSF_3617

Subsystem: Citrate cycle (TCA cycle)